Isoleucine degradation in Homo sapiens
Subsystem of S1SBMLmodel (Benjamin-Reyes-S/MitoCore-curation-workflow), a genome-scale metabolic model of Homo sapiens. It holds 13 reactions and 13 genes.

1. OIVD3m NAD+ + CoA + (S)-3-Methyl-2-oxopentanoicacid -> NADH + CO2 + (S)-2-Methylbutanoyl-CoA (OIVD3m_GPRSPLIT_1), EC 1.2.4.4, 2.3.1.168, 1.8.1.4, 1.2.1.25
   NAD [mitochondrion] + CoA [mitochondrion] + (S)-3-Methyl-2-oxopentanoic acid [mitochondrion] + 2.58398e-06 Pseudo-metabolite of protein ENSG00000091140 [sMOMENT] + 2.58398e-06 Pseudo-metabolite of protein ENSG00000137992 [sMOMENT] + 0.000520121 prot_pool pseudometabolite for unmeasured proteins [autoPACMEN] -> NADH [mitochondrion] + CO2 [mitochondrion] + 2-Methylbutanoyl-CoA [mitochondrion] + arm reaction metabolite for splitting of OIVD3m [sMOMENT]
   Genes: BCKDHB and DLD and DBT and BCKDHA

2. r0603 (S)-2-Methylbutanoyl-CoA + Q --> 2-Methylbut-2-enoyl-CoA + QH2 (r0603_GPRSPLIT_1), EC 1.3.8.1
   2-Methylbutanoyl-CoA [mitochondrion] + Ubiquinone [mitochondrion] + 1.34192e-05 Pseudo-metabolite of protein ENSG00000122971 [sMOMENT] + 0.000594431 prot_pool pseudometabolite for unmeasured proteins [autoPACMEN] -> 2-Methylbut-2-enoyl-CoA [mitochondrion] + Ubiquinol [mitochondrion] + arm reaction metabolite for splitting of r0603 [sMOMENT]
   Genes: ACADS

3. ECOAH9m 2-Methylbut-2-enoyl-CoA + H2O --> (2S,3S)-3-Hydroxy-2-methylbutanoyl-CoA (ECOAH9m_GPRSPLIT_1), EC 4.2.1.17, 4.2.1.150
   H2O [mitochondrion] + 2-Methylbut-2-enoyl-CoA [mitochondrion] + 2.12044e-06 Pseudo-metabolite of protein ENSG00000127884 [sMOMENT] + 6.65543e-05 prot_pool pseudometabolite for unmeasured proteins [autoPACMEN] -> (2S,3S)-3-Hydroxy-2-methylbutanoyl-CoA [mitochondrion]
   Genes: ECHS1

4. HACD9m (2S,3S)-3-Hydroxy-2-methylbutanoyl-CoA + NAD+ --> 2-Methylacetoacetyl-CoA + NADH + H+ (HACD9m_GPRSPLIT_1_TG_forward), EC 1.1.1.35, 1.1.1.178
   NAD [mitochondrion] + (2S,3S)-3-Hydroxy-2-methylbutanoyl-CoA [mitochondrion] + 2.45821e-06 Pseudo-metabolite of protein ENSG00000138796 [sMOMENT] + 8.43019e-05 prot_pool pseudometabolite for unmeasured proteins [autoPACMEN] -> H [mitochondrion] + NADH [mitochondrion] + 2-Methylacetoacetyl-CoA [mitochondrion] + arm reaction metabolite for splitting of HACD9m forward [sMOMENT]
   Genes: HADH

5. ACACT10m CoA + 2-Methylacetoacetyl-CoA --> Propanoyl-CoA + Acetyl-CoA (ACACT10m_GPRSPLIT_1), EC 2.3.1.16, 2.3.1.9
   CoA [mitochondrion] + 2-Methylacetoacetyl-CoA [mitochondrion] + 3.96825e-05 Pseudo-metabolite of protein ENSG00000167315 [sMOMENT] + 0.00166365 prot_pool pseudometabolite for unmeasured proteins [autoPACMEN] -> Acetyl-CoA [mitochondrion] + Propanoyl-CoA [mitochondrion] + arm reaction metabolite for splitting of ACACT10m [sMOMENT]
   Genes: ACAA2

6. ACACT10m CoA + 2-Methylacetoacetyl-CoA --> Propanoyl-CoA + Acetyl-CoA (ACACT10m_GPRSPLIT_2), EC 2.3.1.16, 2.3.1.9
   CoA [mitochondrion] + 2-Methylacetoacetyl-CoA [mitochondrion] + 3.96825e-05 Pseudo-metabolite of protein ENSG00000084754 [sMOMENT] + 3.96825e-05 Pseudo-metabolite of protein ENSG00000138029 [sMOMENT] + 3.96825e-05 Pseudo-metabolite of protein ENSG00000167315 [sMOMENT] + 0.00699278 prot_pool pseudometabolite for unmeasured proteins [autoPACMEN] -> Acetyl-CoA [mitochondrion] + Propanoyl-CoA [mitochondrion] + arm reaction metabolite for splitting of ACACT10m [sMOMENT]
   Genes: HADHA and HADHB and ACAA2

7. HACD9m (2S,3S)-3-Hydroxy-2-methylbutanoyl-CoA + NAD+ --> 2-Methylacetoacetyl-CoA + NADH + H+ (HACD9m_GPRSPLIT_1_TG_reverse), EC 1.1.1.35, 1.1.1.178
   H [mitochondrion] + NADH [mitochondrion] + 2-Methylacetoacetyl-CoA [mitochondrion] + 2.45821e-06 Pseudo-metabolite of protein ENSG00000138796 [sMOMENT] + 8.43019e-05 prot_pool pseudometabolite for unmeasured proteins [autoPACMEN] -> NAD [mitochondrion] + (2S,3S)-3-Hydroxy-2-methylbutanoyl-CoA [mitochondrion] + arm reaction metabolite for splitting of HACD9m [sMOMENT]
   Genes: HADH

8. HACD9m (2S,3S)-3-Hydroxy-2-methylbutanoyl-CoA + NAD+ --> 2-Methylacetoacetyl-CoA + NADH + H+ (HACD9m_GPRSPLIT_2_TG_forward), EC 1.1.1.35, 1.1.1.178
   NAD [mitochondrion] + (2S,3S)-3-Hydroxy-2-methylbutanoyl-CoA [mitochondrion] + 2.45821e-06 Pseudo-metabolite of protein ENSG00000072506 [sMOMENT] + 6.61824e-05 prot_pool pseudometabolite for unmeasured proteins [autoPACMEN] -> H [mitochondrion] + NADH [mitochondrion] + 2-Methylacetoacetyl-CoA [mitochondrion] + arm reaction metabolite for splitting of HACD9m forward [sMOMENT]
   Genes: HSD17B10

9. HACD9m (2S,3S)-3-Hydroxy-2-methylbutanoyl-CoA + NAD+ --> 2-Methylacetoacetyl-CoA + NADH + H+ (HACD9m_GPRSPLIT_2_TG_reverse), EC 1.1.1.35, 1.1.1.178
   H [mitochondrion] + NADH [mitochondrion] + 2-Methylacetoacetyl-CoA [mitochondrion] + 2.45821e-06 Pseudo-metabolite of protein ENSG00000072506 [sMOMENT] + 6.61824e-05 prot_pool pseudometabolite for unmeasured proteins [autoPACMEN] -> NAD [mitochondrion] + (2S,3S)-3-Hydroxy-2-methylbutanoyl-CoA [mitochondrion] + arm reaction metabolite for splitting of HACD9m [sMOMENT]
   Genes: HSD17B10

10. r0603 (S)-2-Methylbutanoyl-CoA + Q --> 2-Methylbut-2-enoyl-CoA + QH2 (r0603_GPRSPLIT_2), EC 1.3.8.1
   2-Methylbutanoyl-CoA [mitochondrion] + Ubiquinone [mitochondrion] + 1.34192e-05 Pseudo-metabolite of protein ENSG00000196177 [sMOMENT] + 0.000637211 prot_pool pseudometabolite for unmeasured proteins [autoPACMEN] -> 2-Methylbut-2-enoyl-CoA [mitochondrion] + Ubiquinol [mitochondrion] + arm reaction metabolite for splitting of r0603 [sMOMENT]
   Genes: ACADSB

11. OIVD3m NAD+ + CoA + (S)-3-Methyl-2-oxopentanoicacid -> NADH + CO2 + (S)-2-Methylbutanoyl-CoA (OIVD3m_GPRSPLIT_2), EC 1.2.4.4, 2.3.1.168, 1.8.1.4, 1.2.1.25
   NAD [mitochondrion] + CoA [mitochondrion] + (S)-3-Methyl-2-oxopentanoic acid [mitochondrion] + 2.58398e-06 Pseudo-metabolite of protein ENSG00000137992 [sMOMENT] + 0.000138287 prot_pool pseudometabolite for unmeasured proteins [autoPACMEN] -> NADH [mitochondrion] + CO2 [mitochondrion] + 2-Methylbutanoyl-CoA [mitochondrion] + arm reaction metabolite for splitting of OIVD3m [sMOMENT]
   Genes: DBT

12. ILETAm L-Isoleucine + 2-Oxoglutarate --> (S)-3-Methyl-2-oxopentanoicacid + L-Glutamate (ILETAm_GPRSPLIT_1_TG_forward), EC 2.6.1.42
   2-Oxoglutarate [mitochondrion] + L-Isoleucine [mitochondrion] + 3.97393e-06 Pseudo-metabolite of protein ENSG00000105552 [sMOMENT] + 0.000175997 prot_pool pseudometabolite for unmeasured proteins [autoPACMEN] -> L-Glutamate [mitochondrion] + (S)-3-Methyl-2-oxopentanoic acid [mitochondrion]
   Genes: BCAT2

13. ILETAm L-Isoleucine + 2-Oxoglutarate --> (S)-3-Methyl-2-oxopentanoicacid + L-Glutamate (ILETAm_GPRSPLIT_1_TG_reverse), EC 2.6.1.42
   L-Glutamate [mitochondrion] + (S)-3-Methyl-2-oxopentanoic acid [mitochondrion] + 2.76396e-06 Pseudo-metabolite of protein ENSG00000105552 [sMOMENT] + 0.00012241 prot_pool pseudometabolite for unmeasured proteins [autoPACMEN] -> 2-Oxoglutarate [mitochondrion] + L-Isoleucine [mitochondrion]
   Genes: BCAT2